Other glycan degradation - Enterococcus faecium T110
KEGG pathway eft00511
Organism: Enterococcus faecium T110 (Prokaryotes > Bacteria > Bacilli > Enterococcus)
Genes are placed on KEGG's reference pathway by orthology. The organism may not use every step.
Class: Metabolism > Glycan biosynthesis and metabolism

## Genes
* M395_05995: glycoside hydrolase family 2 [K01190; EC 3.2.1.23]
* M395_06000: beta-galactosidase [K01190; EC 3.2.1.23]
